One subsystem of Gut microbiome atlas model msp_0733, a genome-scale metabolic model of Roseburia sp. CAG:471 (metagenomic species pangenome msp_0733): 11 reactions.
The model file names no subsystems; reactions are grouped by the subsystem or pathway that their identifiers have in BiGG, VMH, KEGG or MetaCyc, so a group may be only a fragment of its pathway.

reaction | equation | compartment | EC | gene rule | PMID
2-Acetolactate pyruvate-lyase (carboxylating) | 2 Pyruvate + H+ => CO2 + ALCTT | cytosol | 2.2.1.6, 4.1.3.18 | - | -
2,3-Dihydroxy-3-methylbutanoate hydro-lyase | 2,3-Dihydroxy-isovalerate => H2O + 3-Methyl-2-oxobutanoate | cytosol | 4.2.1.9 | - | -
ATP:pantothenate 4'-phosphotransferase | ATP + Pantetheine => ADP + Phosphopantetheine | cytosol | 2.7.1.33, 2.7.1.34 | - | -
ATP:pantetheine-4'-phosphate adenylyltransferase | ATP + Phosphopantetheine <=> PPi + Dephospho-CoA | cytosol | 2.7.7.3 | - | -
ATP:dephospho-CoA 3'-phosphotransferase | ATP + Dephospho-CoA => ADP + CoA | cytosol | 2.7.1.24 | - | -
Dephospho-CoA nucleotidohydrolase | H2O + Dephospho-CoA => AMP + Phosphopantetheine | cytosol | 3.6.1.9 | - | -
ATP:pantothenate 4'-phosphotransferase | ATP + N-Pantothenoylcysteine <=> ADP + (R)-4'-Phosphopantothenoyl-L-cysteine | cytosol | 2.7.1.33 | - | -
N-[(R)-4'-Phosphopantothenoyl]-L-cysteine carboxy-lyase | H+ + (R)-4'-Phosphopantothenoyl-L-cysteine => CO2 + Phosphopantetheine | cytosol | 4.1.1.36 | - | -
CoA:apo-[acyl-carrier-protein] pantetheinephosphotransferase | CoA + apo-ACP => Adenosine 3-5-bisphosphate + ACP | cytosol | 2.7.8.7 | - | -
ATP:pantothenate 4'-phosphotransferase | ATP + PAN => ADP + 4-phosphopantothenate | cytosol | 2.7.1.33 | - | -
phosphopantothenate-cysteine ligase | CTP + L-Cysteine + 4-phosphopantothenate => PPi + CMP + (R)-4'-Phosphopantothenoyl-L-cysteine | cytosol | 6.3.2.5 | - | -

Subsystem: Pantothenate and CoA biosynthesis